Glycolysis / Gluconeogenesis in Lacticaseibacillus paracasei subsp. paracasei Lpp227
Subsystem of Lactobacillus paracasei subsp. paracasei Lpp227 (Tjmoutinho/Lactobacillus), a genome-scale metabolic model of Lacticaseibacillus paracasei subsp. paracasei Lpp227. It holds 23 reactions and 33 genes.
The model file names no subsystems; reactions are grouped by the subsystem or pathway that their identifiers have in BiGG, VMH, KEGG or MetaCyc, so a group may be only a fragment of its pathway.

1. ATP:oxaloacetate carboxy-lyase (transphosphorylating;phosphoenolpyruvate-forming) (rxn00247_c), EC 4.1.1.49
   ATP + Oxaloacetate -> ADP + CO2 + Phosphoenolpyruvate  (cytosol)
   Genes: 1256214_._3_._peg_._2826

2. ITP:oxaloacetate carboxy-lyase (adding ITP; phosphoenolpyruvate-forming) (rxn00519_c), EC 4.1.1.32
   Oxaloacetate + ITP <-> CO2 + Phosphoenolpyruvate + IDP  (cytosol)
   Genes: 1256214_._3_._peg_._1924

3. ATP:pyruvate 2-O-phosphotransferase (rxn00148_c), EC 2.7.1.40
   ATP + Pyruvate <-> ADP + Phosphoenolpyruvate + H+  (cytosol)
   Genes: 1256214_._3_._peg_._195

4. 2-phospho-D-glycerate hydro-lyase (phosphoenolpyruvate-forming) (rxn00459_c), EC 4.2.1.11
   2-Phospho-D-glycerate <-> H2O + Phosphoenolpyruvate  (cytosol)
   Genes: 1256214_._3_._peg_._2463 or 1256214_._3_._peg_._2464 or 1256214_._3_._peg_._381

5. Salicin 6-phosphate glucohydrolase (rxn03482_c), EC 3.2.1.86
   H2O + Salicin-6P -> beta-D-Glucose 6-phosphate + Saligenin  (cytosol)
   Genes: (1256214_._3_._peg_._2814 or 1256214_._3_._peg_._612 or 1256214_._3_._peg_._703) or (1256214_._3_._peg_._2814 or 1256214_._3_._peg_._612 or 1256214_._3_._peg_._703)

6. beta-D-Glucose 6-phosphate ketol-isomerase (rxn02380_c), EC 5.3.1.9
   beta-D-Glucose 6-phosphate <-> D-fructose-6-phosphate  (cytosol)
   Genes: 1256214_._3_._peg_._1558

7. ATP:beta-D-glucose 6-phosphotransferase (rxn01169_c), EC 2.7.1.1, 2.7.1.2
   ATP + beta-D-Glucose <-> ADP + H+ + beta-D-Glucose 6-phosphate  (cytosol)
   Genes: 1256214_._3_._peg_._2024

8. alpha-D-Glucose 6-phosphate ketol-isomerase (rxn01977_c), EC 5.1.3.15, 5.3.1.9
   D-glucose-6-phosphate <-> beta-D-Glucose 6-phosphate  (cytosol)
   Genes: 1256214_._3_._peg_._1558

9. D-Glyceraldehyde-3-phosphate:NAD+ oxidoreductase(phosphorylating) (rxn00781_c), EC 1.2.1.12, 1.2.1.59
   NAD + Phosphate + Glyceraldehyde3-phosphate <-> NADH + H+ + 1,3-Bisphospho-D-glycerate  (cytosol)
   Genes: 1256214_._3_._peg_._384

10. ATP:3-phospho-D-glycerate 1-phosphotransferase (rxn01100_c), EC 2.7.2.3
   ATP + 3-Phosphoglycerate <-> ADP + 1,3-Bisphospho-D-glycerate  (cytosol)
   Genes: 1256214_._3_._peg_._383

11. 3-phospho-D-glycerate 1,2-phosphomutase (rxn01216_c), EC 5.4.2.1, 5.4.2.4
   H+ + 1,3-Bisphospho-D-glycerate <-> DPG  (cytosol)
   Genes: 1256214_._3_._peg_._2222

12. GTP:oxaloacetate carboxy-lyase (adding GTP;phosphoenolpyruvate-forming) (rxn00305_c), EC 4.1.1.32
   Oxaloacetate + GTP -> CO2 + GDP + Phosphoenolpyruvate  (cytosol)
   Genes: 1256214_._3_._peg_._1924

13. (S)-Lactate:NAD+ oxidoreductase (rxn00499_c), EC 1.1.1.27
   NAD + L-Lactate <-> NADH + Pyruvate + H+  (cytosol)
   Genes: (1256214_._3_._peg_._2598 or 1256214_._3_._peg_._2736 or 1256214_._3_._peg_._458 or 1256214_._3_._peg_._872) or (1256214_._3_._peg_._2598 or 1256214_._3_._peg_._2736 or 1256214_._3_._peg_._458 or 1256214_._3_._peg_._872)

14. pyruvate:thiamin diphosphate acetaldehydetransferase (decarboxylating) (rxn00011_c), EC 1.2.4.1, 2.2.1.6, 4.1.1.1
   Pyruvate + TPP + H+ -> CO2 + 2-Hydroxyethyl-ThPP  (cytosol)
   Genes: 1256214_._3_._peg_._1379 or (1256214_._3_._peg_._1454 and 1256214_._3_._peg_._1455)

15. 2-(alpha-Hydroxyethyl)thiamine diphosphate:lipoamide (rxn02342_c), EC 1.2.4.1
   Lipoamide + 2-Hydroxyethyl-ThPP <-> TPP + S-Acetyldihydrolipoamide  (cytosol)
   Genes: 1256214_._3_._peg_._1454 and 1256214_._3_._peg_._1455

16. acetyl-CoA:enzyme N6-(dihydrolipoyl)lysine S-acetyltransferase (rxn01871_c), EC 2.3.1.12
   Acetyl-CoA + Dihydrolipoamide <-> CoA + S-Acetyldihydrolipoamide  (cytosol)
   Genes: 1256214_._3_._peg_._1313

17. D-glyceraldehyde-3-phosphate aldose-ketose-isomerase (rxn00747_c), EC 5.3.1.1
   Glyceraldehyde3-phosphate <-> Glycerone-phosphate  (cytosol)
   Genes: 1256214_._3_._peg_._2991 or 1256214_._3_._peg_._382

18. D-Glucose-1-phosphate:D-glucose-1-phosphate 6-phosphotransferase (rxn00705_c), EC 2.7.1.41
   2 H+ + 2 Glucose-1-phosphate <-> D-Glucose + alpha-D-glucose-1,6-biphosphate  (cytosol)
   Genes: 1256214_._3_._peg_._1421 or 1256214_._3_._peg_._245

19. D-glucose 1-epimerase (rxn01171_c), EC 5.1.3.3
   D-Glucose <-> beta-D-Glucose  (cytosol)
   Genes: 1256214_._3_._peg_._1671 or 1256214_._3_._peg_._438

20. Arbutin 6-phosphate glucohydrolase (rxn03481_c), EC 3.2.1.86
   H2O + Arbutin-6P -> Quinol + beta-D-Glucose 6-phosphate  (cytosol)
   Genes: (1256214_._3_._peg_._2814 or 1256214_._3_._peg_._612 or 1256214_._3_._peg_._703) or (1256214_._3_._peg_._2814 or 1256214_._3_._peg_._612 or 1256214_._3_._peg_._703)

21. 2-Phospho-D-glycerate 2,3-phosphomutase (rxn01106_c), EC 5.4.2.1, 5.4.2.11, 5.4.2.12
   2-Phospho-D-glycerate <-> 3-Phosphoglycerate  (cytosol)
   Genes: 1256214_._3_._peg_._1117 or 1256214_._3_._peg_._209

22. Ethanol:NAD+ oxidoreductase (rxn00543_c), EC 1.1.1.1, 1.1.1.71
   NAD + Ethanol <-> NADH + H+ + Acetaldehyde  (cytosol)
   Genes: (1256214_._3_._peg_._1064 or 1256214_._3_._peg_._2016) or (1256214_._3_._peg_._1064 or 1256214_._3_._peg_._2016)

23. alpha-D-Glucose 1-phosphate 1,6-phosphomutase (rxn00704_c), EC 5.4.2.2, 5.4.2.5
   Glucose-1-phosphate <-> D-glucose-6-phosphate  (cytosol)
   Genes: 1256214_._3_._peg_._588